Sesquiterpenoid and triterpenoid biosynthesis in Bacillus thuringiensis Bt407
Subsystem of Path2Models BMID000000142354, a genome-scale metabolic model of Bacillus thuringiensis Bt407. It holds 2 reactions and 1 gene.
The model assigns no subsystems; reactions are grouped by the KEGG pathway of their KEGG reaction, so a group may be only a fragment of its pathway. Arrows are two-way because the pipeline did not curate directions.

- squalene <-> hop-22(29)-ene in the intracellular. squalene mutase (cyclizing) (EC 5.4.99.17), encoded by BTB_c36330.
- H2O + squalene <-> hopan-22-ol in the intracellular. squalene mutase (cyclizing) (EC 4.2.1.129, 5.4.99.17), encoded by BTB_c36330.